AGORA 1.03 Fusobacterium nucleatum subsp. vincentii 4_1_13: Purine synthesis
Organism: Fusobacterium nucleatum subsp. vincentii 4_1_13
11 reactions and 9 genes.

- N6-(1,2-Dicarboxyethyl)-AMP <=> AMP + Fumarate in the cytosol. adenylsuccinate lyase (EC 4.3.2.2), encoded by 469606.3.peg.424.
- (S)-2-[5-Amino-1-(5-phospho-D-ribosyl)imidazole-4-carboxamido]succinate <=> 5-Amino-1-(5-Phospho-D-ribosyl)imidazole-4-carboxamide + Fumarate in the cytosol. adenylosuccinate lyase (EC 4.3.2.2), encoded by 469606.3.peg.424.
- 10-Formyltetrahydrofolate + 5-Amino-1-(5-Phospho-D-ribosyl)imidazole-4-carboxamide <=> 5-Formamido-1-(5-phospho-D-ribosyl)imidazole-4-carboxamide + 5,6,7,8-Tetrahydrofolate in the cytosol. Phosphoribosylaminoimidazolecarboxamide Formyltransferase (EC 2.1.2.3), encoded by 469606.3.peg.1390.
- H2O + IMP <=> 5-Formamido-1-(5-phospho-D-ribosyl)imidazole-4-carboxamide in the cytosol. IMP Cyclohydrolase (EC 2.1.2.3, 3.5.4.10), encoded by 469606.3.peg.1390.
- L-glutamine + H2O + 5-Phospho-alpha-D-ribose 1-diphosphate => L-glutamate(1-) + Diphosphate + 5-Phospho-beta-D-ribosylamine in the cytosol. Glutamine Phosphoribosyldiphosphate Amidotransferase (EC 2.4.2.14), encoded by 469606.3.peg.1395.
- ATP + Glycine + 5-Phospho-beta-D-ribosylamine => ADP + N1-(5-Phospho-D-ribosyl)glycinamide + H+ + phosphate in the cytosol. phosphoribosylglycinamide synthetase, encoded by 469606.3.peg.1389.
- 10-Formyltetrahydrofolate + N1-(5-Phospho-D-ribosyl)glycinamide => N2-Formyl-N1-(5-phospho-D-ribosyl)glycinamide + H+ + 5,6,7,8-Tetrahydrofolate in the cytosol. phosphoribosylglycinamide formyltransferase, irreversible, encoded by 469606.3.peg.1392.
- ATP + N2-Formyl-N1-(5-phospho-D-ribosyl)glycinamide + L-glutamine + H2O => ADP + 2-(Formamido)-N1-(5-phospho-D-ribosyl)acetamidine + L-glutamate(1-) + H+ + phosphate in the cytosol. Phosphoribosylformylglycinamidine Synthase (EC 6.3.5.3), encoded by 469606.3.peg.1398.
- ATP + 2-(Formamido)-N1-(5-phospho-D-ribosyl)acetamidine => ADP + 5-amino-1-(5-phospho-D-ribosyl)imidazole + 2 H+ + phosphate in the cytosol. phosphoribosylaminoimidazole synthase (EC 6.3.3.1), encoded by 469606.3.peg.1393.
- 5-amino-1-(5-phospho-D-ribosyl)imidazole + ATP + Bicarbonate => 5-amino-1-(5-phospho-D-ribosyl)imidazole-4-carboxylate + ADP + H+ + phosphate in the cytosol. Phosphoribosylaminoimidazole carboxylase, encoded by 469606.3.peg.1397.
- 5-amino-1-(5-phospho-D-ribosyl)imidazole-4-carboxylate + L-aspartate(1-) + ATP => (S)-2-[5-Amino-1-(5-phospho-D-ribosyl)imidazole-4-carboxamido]succinate + ADP + H+ + phosphate in the cytosol. phosphoribosylaminoimidazolesuccinocarboxamide synthase (EC 6.3.2.6), encoded by 469606.3.peg.1396.

Genes: 469606.3.peg.424, 469606.3.peg.1390, 469606.3.peg.1397, 469606.3.peg.1392, 469606.3.peg.1395, 469606.3.peg.1389, 469606.3.peg.1393, 469606.3.peg.1396, 469606.3.peg.1398